One subsystem of KBase model GCF_000010825.1, a genome-scale metabolic model of Acetobacter pasteurianus IFO 3283-01: 3 reactions and 3 genes.
The model file names no subsystems; reactions are grouped by the subsystem or pathway that their identifiers have in BiGG, VMH, KEGG or MetaCyc, so a group may be only a fragment of its pathway.

- Acetate + Butyryl-CoA ⇌ Acetyl-CoA + Butyrate in the cytosol. Butanoyl-CoA:acetate CoA-transferase (EC 2.8.3.8), encoded by APA01_RS02845.
- NADH + H+ + Butanal ⇌ NAD + n-Butanol in the cytosol. rxn02527 (EC 1.1.1.-), encoded by APA01_RS13875.
- ATP + CoA + Acetoacetate → PPi + AMP + H+ + Acetoacetyl-CoA in the cytosol. Acetoacetate:CoA ligase (AMP-forming) (EC 6.2.1.16), encoded by APA01_RS08120.

Genes: APA01_RS02845, APA01_RS13875, APA01_RS08120

Subsystem: Butanoate metabolism